Glycolysis / Gluconeogenesis in an organism or community that the file does not name
Subsystem of metannogen (qiqiguana/candor), a genome-scale metabolic model of an organism or community that the file does not name. It holds 27 reactions.
The model file names no subsystems; reactions are grouped by the subsystem or pathway that their identifiers have in BiGG, VMH, KEGG or MetaCyc, so a group may be only a fragment of its pathway.

- Acetaldehyde + NAD+ + H2O → Acetate + NADH + H+ in the mitochondrium. Acetaldehyde:NAD+_oxidoreductase, no gene assigned.
- ATP + Acetate + CoA → AMP + Diphosphate + Acetyl_CoA in the mitochondrium. Acetate:CoA ligase AMP forming, no gene assigned.
- Acetyl_CoA + Dihydrolipoamide ⇌ CoA + S_Acetyldihydrolipoamide in the mitochondrium. acetyl CoA:enzyme N6 dihydrolipoyl lysine S acetyltransferase, no gene assigned.
- 2 alpha Hydroxyethyl thiamine diphosphate + Lipoamide ⇌ S_Acetyldihydrolipoamide + Thiamin_diphosphate in the mitochondrium. 2__alpha_Hydroxyethyl_thiamine_diphosphate + Enzyme_N6__lipoyl_lysine <=> [Dihydrolipoyllysine_residue_acetyltransferase]_S_acetyldihydrolipoyllysine + Thiamin_diphosphate, no gene assigned.
- Acetaldehyde + H2O + NADP+ → Acetate + NADPH + H+ in the mitochondrium. Acetaldehyde:NADP+_oxidoreductase, no gene assigned.
- 2 Phospho D glycerate ⇌ Phosphoenolpyruvate + H2O in the cytosol. 2 phospho D glycerate hydro lyase phosphoenolpyruvate forming, no gene assigned.
- GTP + Oxaloacetate ⇌ GDP + Phosphoenolpyruvate + CO2 in the cytosol. GTP:oxaloacetate carboxy lyase adding GTP;phosphoenolpyruvate forming ;GTP:oxaloacetate carboxy lyase transphosphorylating, no gene assigned.
- ATP + Acetate + CoA → AMP + Diphosphate + Acetyl_CoA in the unknown compartment. Acetate:CoA ligase AMP forming, no gene assigned.
- D Glyceraldehyde 3 phosphate + Orthophosphate + NAD+ ⇌ 3 Phospho D glyceroyl phosphate + NADH + H+ in the cytosol. D glyceraldehyde 3 phosphate:NAD+ oxidoreductase phosphorylating, no gene assigned.
- ATP + 3 Phospho D glycerate ⇌ ADP + 3 Phospho D glyceroyl phosphate in the cytosol. ATP:3 phospho D glycerate 1 phosphotransferase, no gene assigned.
- 3 Phospho D glyceroyl phosphate ⇌ 2,3 Bisphospho D glycerate in the cytosol. 3 phospho D glycerate 1,2 phosphomutase, no gene assigned.
- S Lactate + NAD+ ⇌ Pyruvate + NADH + H+ in the cytosol. S Lactate:NAD+ oxidoreductase, no gene assigned.
- ATP + Pyruvate → ADP + Phosphoenolpyruvate in the cytosol. ATP:pyruvate 2 O phosphotransferase, no gene assigned.
- S Lactate + NAD+ ⇌ Pyruvate + NADH + H+ in the mitochondrium. S Lactate:NAD+ oxidoreductase, no gene assigned.
- S Lactate + NAD+ ⇌ Pyruvate + NADH + H+ in the peroxysome. S Lactate:NAD+ oxidoreductase, no gene assigned.
- Ethanol + NAD+ ⇌ Acetaldehyde + NADH + H+ in the cytosol. Ethanol:NAD+_oxidoreductase, no gene assigned.
- Acetaldehyde + NAD+ + H2O → Acetate + NADH + H+ in the cytosol. Acetaldehyde:NAD+_oxidoreductase, no gene assigned.
- ATP + Acetate + CoA → AMP + Diphosphate + Acetyl_CoA in the cytosol. Acetate:CoA ligase AMP forming, no gene assigned.
- Acetaldehyde + H2O + NADP+ → Acetate + NADPH + H+ in the cytosol. Acetaldehyde:NADP+_oxidoreductase, no gene assigned.
- Ethanol + NAD+ ⇌ Acetaldehyde + NADH + H+ in the microsome. Ethanol:NAD+_oxidoreductase, no gene assigned.
- Acetaldehyde + NAD+ + H2O → Acetate + NADH + H+ in the microsome. Acetaldehyde:NAD+_oxidoreductase, no gene assigned.
- NAD+ + Enzyme N6 dihydrolipoyl lysine ⇌ NADH + H+ + Enzyme N6 lipoyl lysine in the mitochondrium. enzyme N6 dihydrolipoyl lysine:NAD+ oxidoreductase, no gene assigned.
- GTP + Oxaloacetate ⇌ GDP + Phosphoenolpyruvate + CO2 in the mitochondrium. GTP:oxaloacetate carboxy lyase adding GTP;phosphoenolpyruvate forming ;GTP:oxaloacetate carboxy lyase transphosphorylating, no gene assigned.
- D Glucose 1 phosphate ⇌ D Glucose 6 phosphate in the cytosol. alpha D Glucose 1 phosphate 1,6 phosphomutase, no gene assigned.
- D Glucose 6 phosphate [cytosol] ⇌ D Glucose 6 phosphate [peroxysome]. alpha D Glucose 6 phosphate ketol isomerase, no gene assigned.
- D Glyceraldehyde 3 phosphate ⇌ Glycerone_phosphate in the cytosol. D glyceraldehyde 3 phosphate aldose ketose isomerase, no gene assigned.
- 2 Phospho D glycerate ⇌ 3 Phospho D glycerate in the cytosol. 2 Phospho D glycerate 2,3 phosphomutase, no gene assigned.